Exchange and demand reactions in Comamonas terrae
Subsystem of 673548.0 (lanl/friendlyNets), a genome-scale metabolic model of Comamonas terrae. It holds 99 reactions.

Boundary reactions, extracellular space, both ways: H+; Fumarate; Ornithine; Urea; Succinate; 4-Hydroxybenzoate; L-methionine R-oxide; Pb; PPi; Putrescine; Salicin; L-Proline; Na+; Cd2+; Cbl; GLUM; D-Fructose; Glycerol-3-phosphate; H2O; L-Glutamate; Cu2+; L-Leucine; D-Mannitol; NH3; Ni2+; hexanesulfonate; Maltose; K+; Phosphate; GABA; L-Methionine; L-Histidine; Sucrose; ethanesulfonate; Dulcose; Taurine; D-Methionine; N-Acetyl-D-glucosamine; L-Lysine; Ursin; XAN; Allantoin; Citrate; fe3; Sorbitol; Vitamin B12r; Cytosine; L-Aspartate; D-Galactonate; L-Malate; D-Mannose; Thiamin; Fe2+; Acetoacetate; Butyrate; L-Lactate; Isethionate; butanesulfonate; BET; Zn2+; Sulfate; Co2+; L-Methionine S-oxide; Cl-; 2-Oxoglutarate; Hg2+; D-Malate; L-Cysteate; D-Glucose; Fe(III)dicitrate; MOPS; TRHL; D-Ribose; Sulfoacetate; Mg; H2S2O3; L-Isoleucine; BIOT; Vitamin B12; methanesulfonate; Uracil; L-Glutamine; L-Valine; Thymine; L-Phenylalanine; Glycerol; Calomide; Arsenite; O2; CO2; Enterobactin; Fe-enterochlin.

Boundary reactions, cytosol, leaves the system: S-Adenosyl-4-methylthio-2-oxobutanoate; Biomass; glycogen(n-1).

Boundary reactions, extracellular space, enters the system: Mn2+; Ca2+; Glycogen; 1,2-Diacyl-sn-glycerol dioctadecanoyl.